CoA synthesis in Streptococcus agalactiae GB00226
Subsystem of AGORA2 Streptococcus agalactiae GB00226, a genome-scale metabolic model of Streptococcus agalactiae GB00226, version 2.01. It holds 10 reactions and 11 genes.

- 2-Dehydropantoate <=> 3-methyl-2-oxobutanoate + formaldehyde in the cytosol. 2 dehydropantoate formaldehyde lyase 3 methyl 2 oxobutanoate forming, encoded by SAG0318_RS111310. MetaNetX MNXR7147.
- apoprotein + CoA => acyl carrier protein + H+ + adenosine 3,5-bismonophosphate(4-) in the cytosol. acyl-carrier protein synthase (EC 2.7.8.7), encoded by SAG0318_RS114300 or (WP_000448266.1 or SAG0318_RS114225). MetaNetX MNXR81542.
- 2-Dehydropantoate + H+ + NADPH => NADP+ + (R)-Pantoate in the cytosol. 2-dehydropantoate 2-reductase (EC 1.1.1.169), encoded by 1154909.3.397.peg.
- ATP + (R)-Pantothenate => D-4-Phosphopantothenate + ADP + H+ in the cytosol. Pantothenate Kinase (EC 2.7.1.33), encoded by 1154909.3.1162_7.peg. Rhea 16376; KEGG R03018; MetaNetX MNXR103050.
- D-4-Phosphopantothenate + ATP + L-cysteine => N-((R)-4-Phosphopantothenoyl)-L-cysteine + AMP + H+ + Diphosphate in the cytosol. Phosphopantothenate-Cysteine Ligase (EC 6.3.2.-, 6.3.2.5), encoded by SAG0318_RS117195. Rhea 25159; KEGG R04230; MetaNetX MNXR103120.
- N-((R)-4-Phosphopantothenoyl)-L-cysteine + H+ => CO2 + Pantetheine 4-phosphate in the cytosol. Phosphopantothenoylcysteine Decarboxylase (EC 4.1.1.36), encoded by 1154909.3.830.peg. Rhea 16796; KEGG R03269; MetaNetX MNXR103098.
- ATP + H+ + Pantetheine 4-phosphate => Dephospho-CoA + Diphosphate in the cytosol. Phosphopantetheine Adenylyltransferase (Ec 2.7.7.3), encoded by 1154909.3.1786_15.peg. MetaNetX MNXR4514.
- ATP + Dephospho-CoA => ADP + CoA + H+ in the cytosol. Dephospho Coenzyme A Kinase (EC 2.7.1.24), encoded by 1154909.3.184_12.peg. Rhea 18248; KEGG R00130; MetaNetX MNXR97762.
- ATP + pantetheine <=> ADP + H+ + Pantetheine 4-phosphate in the cytosol. ATP:Pantothenate 4-Phosphotransferase (EC 2.7.1.33), encoded by 1154909.3.1162_7.peg. MetaNetX MNXR5843.
- D-4-Phosphopantothenate + CTP + L-cysteine => N-((R)-4-Phosphopantothenoyl)-L-cysteine + CMP + H+ + Diphosphate in the cytosol. (R)-4-Phosphopantothenate:L-Cysteine Ligase Ec:6.3.2.5, encoded by 1154909.3.831.peg. MetaNetX MNXR4400.